AGORA2 Escherichia coli IAI1: Lysine metabolism
Organism: Escherichia coli IAI1
21 reactions and 24 genes.

1. Lysine biosynthesis AAA pathway 2/AcetylCoA to Lysine (ACCOALYS2)
   N2-Acetyl-L-aminoadipyl-delta-phosphate + NADPH -> N2-Acetyl-L-aminoadipate semialdehyde + NADP+ + phosphate  (cytosol)
   Genes: WP_001289165.1 or WP_000799956.1 or ECIAI1_RS17890

2. N2-(D-1-carboxylethyl)-L-lysine:NADP+ oxidoreductase (L-lysine-forming) (CELYSOR)
   H2O + Lysopine + NADP+ <-> H+ + L-lysine + NADPH + Pyruvate  (cytosol)
   Genes: ECIAI1_RS01915 or WP_001295331.1

3. Lysine 2,3-aminomutase (EC 5.4.3.2) (LYSAM)
   L-lysine <-> (3S)-3,6-Diaminohexanoate  (cytosol)
   Genes: ECIAI1_RS21775

4. lysine decarboxylase (LYSDC), EC 4.1.1.18
   H+ + L-lysine -> 1,5-Diaminopentane + CO2  (cytosol)
   Genes: (WP_001295380.1 or WP_000978647.1) or ECIAI1_RS21695 or ECIAI1_RS00935

5. Cadaverine aminotranferase (DAPAT)
   1,5-Diaminopentane + 2-Oxoglutarate -> L-glutamate + H2O + H+ + Piperideine  (cytosol)

6. 5-aminopentanoate:2-oxoglutarate aminotransferase (APTNAT), EC 2.6.1.48
   5-Aminopentanoate + 2-Oxoglutarate <-> L-glutamate + 5-Oxopentanoate  (cytosol)

7. succinyldiaminopimelate transaminase (SDPTA), EC 2.6.1.17
   2-Oxoglutarate + N-Succinyl-LL-2,6-diaminoheptanedioate <-> L-glutamate + N-Succinyl-2-L-amino-6-oxoheptanedioate  (cytosol)
   Genes: 585034.5.3417_8.peg

8. glutarate-semialdehyde:NAD+ oxidoreductase (OXPTNDH), EC 1.2.1.20
   H2O + NAD+ + 5-Oxopentanoate <-> Glutarate + 2 H+ + NADH  (cytosol)

9. glutaryl-CoA synthetase (GLCOAS), EC 6.2.1.6
   ATP + CoA + Glutarate -> ADP + glutaryl-CoA(5-) + phosphate  (cytosol)

10. Piperideine dehydrogenase (PPRDNDH), EC 1.5.1
   2 H2O + NAD+ + Piperideine -> 5-Aminopentanoate + H+ + NADH  (cytosol)

11. Lysine racemase (LYSR)
   L-lysine <-> D-lysine  (cytosol)
   Genes: ECIAI1_RS20120 or ECIAI1_RS12170

12. D-2,6-Diaminohexanoic acid 5,6-aminomutase (DAHAM)
   D-lysine <-> 2,5-Diaminohexanoate  (cytosol)
   Genes: WP_000045290.1

13. 4-hydroxy-tetrahydrodipicolinate synthase (4HTHDS)
   L-Aspartate 4-semialdehyde + Pyruvate <-> 4-hydroxy-tetrahydrodipicolinate + H2O + H+  (cytosol)
   Genes: 585034.5.2495.peg

14. 4-hydroxy-tetrahydrodipicolinate reductase (4HTHDR)
   4-hydroxy-tetrahydrodipicolinate + H+ + NADH <-> H2O + NAD+ + 2,3,4,5-Tetrahydrodipicolinate  (cytosol)
   Genes: 585034.5.29.peg

15. tetrahydrodipicolinate succinylase (THDPS), EC 2.3.1.117
   H2O + Succinyl-CoA + 2,3,4,5-Tetrahydrodipicolinate -> CoA + N-Succinyl-2-L-amino-6-oxoheptanedioate  (cytosol)
   Genes: 585034.5.169.peg

16. N-acetyl-L,L-diaminopimelate deacetylase (DAPDA), EC 3.5.1.47
   H2O + N6-Acetyl-LL-2,6-diaminoheptanedioate <-> LL-2,6-Diaminoheptanedioate + Acetate  (cytosol)
   Genes: 585034.5.3896_17.peg

17. diaminopimelate epimerase (DAPE), EC 5.1.1.7
   LL-2,6-Diaminoheptanedioate <-> meso-2,6-Diaminoheptanedioate  (cytosol)
   Genes: WP_001160654.1 or ECIAI1_RS19935

18. diaminopimelate decarboxylase (DAPDC), EC 4.1.1.20
   meso-2,6-Diaminoheptanedioate + H+ -> CO2 + L-lysine  (cytosol)
   Genes: 585034.5.2201_21.peg or 585034.5.3911_22.peg

19. HMR 6975 (HMR_6975), EC 2.1.1.43
   S-Adenosyl-L-methionine + Peptidyl-L-lysine -> Protein N6-Methyl-L-Lysine + S-Adenosyl-L-homocysteine  (cytosol)
   Genes: ECIAI1_RS11645

20. S-Adenosyl-L-Methionine:Cytochrome-C-L-Lysine N6-Methyltransferase (HMR_6976), EC 2.1.1.43
   Protein N6-Methyl-L-Lysine + S-Adenosyl-L-methionine -> Protein N6,N6-dimethyl-L-lysine + S-Adenosyl-L-homocysteine  (cytosol)
   Genes: ECIAI1_RS11645

21. succinyl-diaminopimelate desuccinylase (SDPDS), EC 3.5.1.18
   H2O + N-Succinyl-LL-2,6-diaminoheptanedioate -> LL-2,6-Diaminoheptanedioate + Succinate  (cytosol)
   Genes: 585034.5.2485.peg